One carbon pool by folate in Paenibacillus mucilaginosus K02
Subsystem of Path2Models BMID000000142452, a genome-scale metabolic model of Paenibacillus mucilaginosus K02. It holds 22 reactions and 16 genes.
The model assigns no subsystems; reactions are grouped by the KEGG pathway of their KEGG reaction, so a group may be only a fragment of its pathway. Arrows are two-way because the pipeline did not curate directions.

1. 5,10-Methylenetetrahydrofolate:dUMP C-methyltransferase (MNXR5095_i), EC 2.1.1.45
   (6R)-5,10-methylenetetrahydrofolate + dUMP <=> dTMP + dihydrofolate(2-)  (intracellular)
   Genes: B2K_04315
   KEGG R02101

2. 5,6,7,8-tetrahydrofolate:NAD+ oxidoreductase (MNXR14705_i), EC 1.5.1.3
   H(+) + NADH(2-) + dihydrofolate(2-) <=> (6S)-5,6,7,8-tetrahydrofolate + NAD(+)  (intracellular)
   Genes: B2K_04320
   KEGG R00936

3. dihydrofolate:NAD+ oxidoreductase (MNXR14999_i), EC 1.5.1.3
   H(+) + NADH(2-) + folate <=> dihydrofolate(2-) + NAD(+)  (intracellular)
   Genes: B2K_04320
   KEGG R02235

4. 5,6,7,8-tetrahydrofolate:NADP+ oxidoreductase (MNXR1561_i), EC 1.5.1.3
   H(+) + dihydrofolate(2-) + NADPH <=> NADP(+) + (6S)-5,6,7,8-tetrahydrofolate  (intracellular)
   Genes: B2K_04320
   KEGG R00939

5. dihydrofolate:NADP+ oxidoreductase (MNXR2269_i), EC 1.5.1.3
   H(+) + NADPH + folate <=> dihydrofolate(2-) + NADP(+)  (intracellular)
   Genes: B2K_04320
   KEGG R02236

6. 5,10-methylenetetrahydrofolate:NADP+ oxidoreductase (MNXR3642_i), EC 1.5.1.5
   (6R)-5,10-methylenetetrahydrofolate + NADP(+) <=> (6R)-5,10-methenyltetrahydrofolate + NADPH  (intracellular)
   Genes: B2K_13330 or B2K_14825
   KEGG R01220

7. R04326 (MNXR15637_i), EC 2.1.2.2
   H2O + N(1)-(5-phospho-D-ribosyl)glycinamide(1-) + (6R)-5,10-methenyltetrahydrofolate <=> 2 H(+) + N(2)-formyl-N(1)-(5-phospho-D-ribosyl)glycinamide(2-) + (6S)-5,6,7,8-tetrahydrofolate  (intracellular)
   Genes: B2K_16660 or B2K_34725
   KEGG R04326

8. 10-Formyltetrahydrofolate:5'-phosphoribosylglycinamide formyltransferase (MNXR2551_i), EC 2.1.2.2
   H(+) + N(2)-formyl-N(1)-(5-phospho-D-ribosyl)glycinamide(2-) + (6S)-5,6,7,8-tetrahydrofolate <=> 10-formyltetrahydrofolate(2-) + N(1)-(5-phospho-D-ribosyl)glycinamide(1-)  (intracellular)
   Genes: B2K_16660 or B2K_34725 or B2K_34720
   KEGG R04325

9. 10-Formyltetrahydrofolate:5'-phosphoribosyl-5-amino-4-imidazolecarboxamide formyltransferase (MNXR588_i), EC 2.1.2.3
   10-formyltetrahydrofolate(2-) + 5-amino-1-(5-phospho-D-ribosyl)imidazole-4-carboxamide(2-) <=> 5-formamido-1-(5-phospho-D-ribosyl)imidazole-4-carboxamide(2-) + (6S)-5,6,7,8-tetrahydrofolate  (intracellular)
   Genes: B2K_34720 or B2K_16660 or B2K_34725
   KEGG R04560

10. 5,10-Methylenetetrahydrofolate:glycine hydroxymethyltransferase (MNXR2619_i), EC 2.1.2.1
   (6R)-5,10-methylenetetrahydrofolate + H2O + glycine <=> L-serine + (6S)-5,6,7,8-tetrahydrofolate  (intracellular)
   Genes: B2K_00190 or B2K_35085
   KEGG R00945

11. S-aminomethyldihydrolipoylprotein:(6S)-tetrahydrofolate aminomethyltransferase (ammonia-forming) (MNXR55550_i), EC 2.1.2.10
   NH4(+) + dihydrolipoylprotein + (6R)-5,10-methylenetetrahydrofolate <=> (6S)-5,6,7,8-tetrahydrofolate + S(8)-aminomethyldihydrolipoylprotein  (intracellular)
   Genes: B2K_35085 or B2K_00190
   KEGG R04125

12. 5-Methyltetrahydrofolate:L-homocysteine S-methyltransferase (MNXR3495_i), EC 2.1.1.13, 2.1.1.14
   L-methionine zwitterion + (6S)-5,6,7,8-tetrahydrofolate <=> homocysteine zwitterion + 5-methyltetrahydrofolate(2-)  (intracellular)
   Genes: B2K_15990 or B2K_19545 or B2K_22020 or B2K_27170
   KEGG R00946

13. 10-Formyltetrahydrofolate amidohydrolase (MNXR2317_i), EC 3.5.1.10
   H2O + 10-formyltetrahydrofolate(2-) <=> H(+) + formate + (6S)-5,6,7,8-tetrahydrofolate  (intracellular)
   Genes: B2K_02970
   KEGG R00944

14. Formate:tetrahydrofolate ligase (ADP-forming) (MNXR2319_i), EC 3.5.4.9, 6.3.4.3
   ATP + formate + (6S)-5,6,7,8-tetrahydrofolate <=> 10-formyltetrahydrofolate(2-) + ADP + phosphate  (intracellular)
   Genes: B2K_16660 or B2K_34720 or B2K_34725
   KEGG R00943

15. 5,10-Methenyltetrahydrofolate 5-hydrolase (decyclizing) (MNXR3641_i), EC 3.5.4.9, 6.3.4.3
   H2O + (6R)-5,10-methenyltetrahydrofolate <=> H(+) + 10-formyltetrahydrofolate(2-)  (intracellular)
   Genes: B2K_13330 or B2K_14825
   KEGG R01655

16. 10-Formyltetrahydrofolate:L-methionyl-tRNA N-formyltransferase (MNXR55425_i), EC 2.1.2.9
   (6S)-5,6,7,8-tetrahydrofolate + N-formylmethionyl-tRNA(fMet) <=> 10-formyltetrahydrofolate(2-) + Met-tRNA(Met)  (intracellular)
   Genes: B2K_27130
   KEGG R03940

17. 5,6,7,8-tetrahydrofolate:NAD+ oxidoreductase (MNXR14706_i), EC 1.5.1.3
   2 H(+) + 2 NADH(2-) + folate <=> (6S)-5,6,7,8-tetrahydrofolate + 2 NAD(+)  (intracellular)
   Genes: B2K_04320
   KEGG R00937

18. 5,10-methylenetetrahydrofolate:NAD+ oxidoreductase (MNXR3643_i), EC 1.5.1.15, 1.5.1.5
   (6R)-5,10-methylenetetrahydrofolate + NAD(+) <=> NADH(2-) + (6R)-5,10-methenyltetrahydrofolate  (intracellular)
   Genes: B2K_13330 or B2K_14825
   KEGG R01218

19. 5-Formyltetrahydrofolate cyclo-ligase (ADP-forming) (MNXR55443_i), EC 6.3.3.2
   H(+) + ATP + 5-Formyltetrahydrofolate <=> H(+) + (6R)-5,10-methenyltetrahydrofolate + ADP + phosphate  (intracellular)
   Genes: B2K_02745
   KEGG R02301

20. S-Aminomethyldihydrolipoylprotein:(6S)-tetrahydrofolate aminomethyltransferase (ammonia-forming) (MNXR55428_i), EC 2.1.2.10
   H2O + (6R)-5,10-methenyltetrahydrofolate <=> H(+) + 5-Formyltetrahydrofolate  (intracellular)
   Genes: B2K_35085
   KEGG R02300

21. 5,6,7,8-tetrahydrofolate:NADP+ oxidoreductase (MNXR14707_i), EC 1.5.1.3
   2 H(+) + 2 NADPH + folate <=> 2 NADP(+) + (6S)-5,6,7,8-tetrahydrofolate  (intracellular)
   Genes: B2K_04320
   KEGG R00940

22. 5,10-Methylenetetrahydrofolate:D-alanine 2-hydroxymethyltransferase (MNXR14750_i), EC 2.1.2.7
   D-alanine zwitterion + (6R)-5,10-methylenetetrahydrofolate + H2O <=> 2-methylserine zwitterion + (6S)-5,6,7,8-tetrahydrofolate  (intracellular)
   Genes: B2K_00190 or B2K_35085
   KEGG R01225